Water-water cycle in an organism or community that the file does not name (part 36 of 57)
Subsystem of Model Exported from COBRA Toolbox (emilpaulitz/PCM), a genome-scale metabolic model of an organism or community that the file does not name. It holds 1323 reactions and 61 genes.

824. photosystem II, EC 1.10.3.9
   2 H2O, water [chloroplast] + 4 H+, proton [chloroplast] + 4 Photon [chloroplast] + 2 Plastoquinone-9 [chloroplast] + 0.00851752 prot_G00277 [chloroplast] + 0.00847227 prot_G00279 [chloroplast] + 0.0043989 prot_G00287 [chloroplast] + 0.00585607 prot_G00307 [chloroplast] + 0.00411388 prot_G00566 [chloroplast] + 0.00354605 prot_G00567 [chloroplast] + 0.00334461 prot_G00915 [chloroplast] + 0.00747528 prot_G01159 [chloroplast] + 0.0106272 prot_G01304 [chloroplast] + 0.00340117 prot_G01583 [chloroplast] + 0.0170967 prot_G01597 [chloroplast] + 0.011025 prot_G01648 [chloroplast] + 0.0266649 prot_G01705 [chloroplast] + 0.0114665 prot_G01724 [chloroplast] + 0.00342562 prot_P56779 [chloroplast] + 0.00150243 prot_P56781 [chloroplast] + 0.0025454 prot_P56782 [chloroplast] + 0.00239724 prot_P56790 [chloroplast] + 0.00163125 prot_P60129 [chloroplast] + 0.00139477 prot_P61839 [chloroplast] + 0.00161446 prot_P62095 [chloroplast] + 0.00152104 prot_P62100 [chloroplast] + 0.00138054 prot_P62109 [chloroplast] + 0.00172321 prot_P62113 [chloroplast] → O2, oxygen [chloroplast] + 4 H+, proton [thylakoidLumen] + 2 Plastoquinol-9 [chloroplast]
   Genes: ATTaz_0_CG10190 and ATTaz_0_CG10310 and ATTaz_0_CG10360 and ATTaz_0_CG10560 and ATTaz_0_CG11080 and ATTaz_0_1G15460 and ATTaz_0_1G42060 and ATTaz_0_1G59500 and ATTaz_0_1G70150 and ATTaz_0_2G13910 and ATTaz_0_2G29660 and ATTaz_0_3G30370 and ATTaz_0_4G14310 and ATTaz_0_5G64940 and AtCg00070 and AtCg00080 and AtCg00220 and AtCg00300 and AtCg00550 and AtCg00560 and AtCg00570 and AtCg00580 and AtCg00690 and AtCg00700

825. photosystem II, EC 1.10.3.9
   2 H2O, water [chloroplast] + 4 H+, proton [chloroplast] + 4 Photon [chloroplast] + 2 Plastoquinone-9 [chloroplast] + 0.00851752 prot_G00277 [chloroplast] + 0.00847227 prot_G00279 [chloroplast] + 0.0043989 prot_G00287 [chloroplast] + 0.00585607 prot_G00307 [chloroplast] + 0.00411388 prot_G00566 [chloroplast] + 0.00354605 prot_G00567 [chloroplast] + 0.00334461 prot_G00915 [chloroplast] + 0.00747528 prot_G01159 [chloroplast] + 0.0106272 prot_G01304 [chloroplast] + 0.00340117 prot_G01626 [chloroplast] + 0.011025 prot_G01648 [chloroplast] + 0.00884852 prot_G01678 [chloroplast] + 0.0266649 prot_G01705 [chloroplast] + 0.0170967 prot_G01706 [chloroplast] + 0.00342562 prot_P56779 [chloroplast] + 0.00150243 prot_P56781 [chloroplast] + 0.0025454 prot_P56782 [chloroplast] + 0.00239724 prot_P56790 [chloroplast] + 0.00163125 prot_P60129 [chloroplast] + 0.00139477 prot_P61839 [chloroplast] + 0.00161446 prot_P62095 [chloroplast] + 0.00152104 prot_P62100 [chloroplast] + 0.00138054 prot_P62109 [chloroplast] + 0.00172321 prot_P62113 [chloroplast] → O2, oxygen [chloroplast] + 4 H+, proton [thylakoidLumen] + 2 Plastoquinol-9 [chloroplast]
   Genes: ATTaz_0_CG10190 and ATTaz_0_CG10250 and ATTaz_0_CG10360 and ATTaz_0_CG10710 and ATTaz_0_CG10990 and ATTaz_0_1G15460 and ATTaz_0_1G42060 and ATTaz_0_1G59500 and ATTaz_0_1G70150 and ATTaz_0_2G13910 and ATTaz_0_2G29660 and ATTaz_0_3G30370 and ATTaz_0_4G14310 and ATTaz_0_5G64940 and AtCg00070 and AtCg00080 and AtCg00220 and AtCg00300 and AtCg00550 and AtCg00560 and AtCg00570 and AtCg00580 and AtCg00690 and AtCg00700

826. photosystem II, EC 1.10.3.9
   2 H2O, water [chloroplast] + 4 H+, proton [chloroplast] + 4 Photon [chloroplast] + 2 Plastoquinone-9 [chloroplast] + 0.00851752 prot_G00277 [chloroplast] + 0.00847227 prot_G00279 [chloroplast] + 0.0043989 prot_G00287 [chloroplast] + 0.00585607 prot_G00307 [chloroplast] + 0.00411388 prot_G00566 [chloroplast] + 0.00354605 prot_G00567 [chloroplast] + 0.00334461 prot_G00915 [chloroplast] + 0.00747528 prot_G01159 [chloroplast] + 0.0106272 prot_G01304 [chloroplast] + 0.0170967 prot_G01589 [chloroplast] + 0.011025 prot_G01648 [chloroplast] + 0.00884852 prot_G01678 [chloroplast] + 0.00340117 prot_G01683 [chloroplast] + 0.0266649 prot_G01705 [chloroplast] + 0.00342562 prot_P56779 [chloroplast] + 0.00150243 prot_P56781 [chloroplast] + 0.0025454 prot_P56782 [chloroplast] + 0.00239724 prot_P56790 [chloroplast] + 0.00163125 prot_P60129 [chloroplast] + 0.00139477 prot_P61839 [chloroplast] + 0.00161446 prot_P62095 [chloroplast] + 0.00152104 prot_P62100 [chloroplast] + 0.00138054 prot_P62109 [chloroplast] + 0.00172321 prot_P62113 [chloroplast] → O2, oxygen [chloroplast] + 4 H+, proton [thylakoidLumen] + 2 Plastoquinol-9 [chloroplast]
   Genes: ATTaz_0_CG10190 and ATTaz_0_CG10250 and ATTaz_0_CG10360 and ATTaz_0_CG10700 and ATTaz_0_CG11000 and ATTaz_0_1G15460 and ATTaz_0_1G42060 and ATTaz_0_1G59500 and ATTaz_0_1G70150 and ATTaz_0_2G13910 and ATTaz_0_2G29660 and ATTaz_0_3G30370 and ATTaz_0_4G14310 and ATTaz_0_5G64940 and AtCg00070 and AtCg00080 and AtCg00220 and AtCg00300 and AtCg00550 and AtCg00560 and AtCg00570 and AtCg00580 and AtCg00690 and AtCg00700

827. photosystem II, EC 1.10.3.9
   2 H2O, water [chloroplast] + 4 H+, proton [chloroplast] + 4 Photon [chloroplast] + 2 Plastoquinone-9 [chloroplast] + 0.00847227 prot_G00279 [chloroplast] + 0.0043989 prot_G00287 [chloroplast] + 0.00585607 prot_G00307 [chloroplast] + 0.00411388 prot_G00566 [chloroplast] + 0.00354605 prot_G00567 [chloroplast] + 0.00863284 prot_G00585 [chloroplast] + 0.00334461 prot_G00915 [chloroplast] + 0.00721216 prot_G01119 [chloroplast] + 0.0106272 prot_G01304 [chloroplast] + 0.011025 prot_G01648 [chloroplast] + 0.00340117 prot_G01676 [chloroplast] + 0.00884852 prot_G01678 [chloroplast] + 0.0266649 prot_G01705 [chloroplast] + 0.0170967 prot_G01706 [chloroplast] + 0.00342562 prot_P56779 [chloroplast] + 0.00150243 prot_P56781 [chloroplast] + 0.0025454 prot_P56782 [chloroplast] + 0.00239724 prot_P56790 [chloroplast] + 0.00163125 prot_P60129 [chloroplast] + 0.00139477 prot_P61839 [chloroplast] + 0.00161446 prot_P62095 [chloroplast] + 0.00152104 prot_P62100 [chloroplast] + 0.00138054 prot_P62109 [chloroplast] + 0.00172321 prot_P62113 [chloroplast] → O2, oxygen [chloroplast] + 4 H+, proton [thylakoidLumen] + 2 Plastoquinol-9 [chloroplast]
   Genes: ATTaz_0_CG10190 and ATTaz_0_CG10250 and ATTaz_0_CG10360 and ATTaz_0_CG10860 and ATTaz_0_CG10990 and ATTaz_0_1G42060 and ATTaz_0_1G59500 and ATTaz_0_1G70150 and ATTaz_0_2G13910 and ATTaz_0_2G29660 and ATTaz_0_2G29860 and ATTaz_0_3G30370 and ATTaz_0_4G28460 and ATTaz_0_5G64940 and AtCg00070 and AtCg00080 and AtCg00220 and AtCg00300 and AtCg00550 and AtCg00560 and AtCg00570 and AtCg00580 and AtCg00690 and AtCg00700

828. photosystem II, EC 1.10.3.9
   2 H2O, water [chloroplast] + 4 H+, proton [chloroplast] + 4 Photon [chloroplast] + 2 Plastoquinone-9 [chloroplast] + 0.00851752 prot_G00277 [chloroplast] + 0.00847227 prot_G00279 [chloroplast] + 0.0043989 prot_G00287 [chloroplast] + 0.00585607 prot_G00307 [chloroplast] + 0.00411388 prot_G00566 [chloroplast] + 0.00354605 prot_G00567 [chloroplast] + 0.00334461 prot_G00915 [chloroplast] + 0.00747528 prot_G01159 [chloroplast] + 0.0106272 prot_G01304 [chloroplast] + 0.00340117 prot_G01583 [chloroplast] + 0.0170967 prot_G01589 [chloroplast] + 0.00884852 prot_G01678 [chloroplast] + 0.0118793 prot_G01703 [chloroplast] + 0.0266649 prot_G01705 [chloroplast] + 0.00342562 prot_P56779 [chloroplast] + 0.00150243 prot_P56781 [chloroplast] + 0.0025454 prot_P56782 [chloroplast] + 0.00239724 prot_P56790 [chloroplast] + 0.00163125 prot_P60129 [chloroplast] + 0.00139477 prot_P61839 [chloroplast] + 0.00161446 prot_P62095 [chloroplast] + 0.00152104 prot_P62100 [chloroplast] + 0.00138054 prot_P62109 [chloroplast] + 0.00172321 prot_P62113 [chloroplast] → O2, oxygen [chloroplast] + 4 H+, proton [thylakoidLumen] + 2 Plastoquinol-9 [chloroplast]
   Genes: ATTaz_0_CG10110 and ATTaz_0_CG10250 and ATTaz_0_CG10360 and ATTaz_0_CG10700 and ATTaz_0_CG11080 and ATTaz_0_1G15460 and ATTaz_0_1G42060 and ATTaz_0_1G59500 and ATTaz_0_1G70150 and ATTaz_0_2G13910 and ATTaz_0_2G29660 and ATTaz_0_3G30370 and ATTaz_0_4G14310 and ATTaz_0_5G64940 and AtCg00070 and AtCg00080 and AtCg00220 and AtCg00300 and AtCg00550 and AtCg00560 and AtCg00570 and AtCg00580 and AtCg00690 and AtCg00700

829. photosystem II, EC 1.10.3.9
   2 H2O, water [chloroplast] + 4 H+, proton [chloroplast] + 4 Photon [chloroplast] + 2 Plastoquinone-9 [chloroplast] + 0.00851752 prot_G00277 [chloroplast] + 0.00847227 prot_G00279 [chloroplast] + 0.0043989 prot_G00287 [chloroplast] + 0.00585607 prot_G00307 [chloroplast] + 0.00411388 prot_G00566 [chloroplast] + 0.00354605 prot_G00567 [chloroplast] + 0.00334461 prot_G00915 [chloroplast] + 0.00747528 prot_G01159 [chloroplast] + 0.0106272 prot_G01304 [chloroplast] + 0.00340117 prot_G01583 [chloroplast] + 0.0170967 prot_G01589 [chloroplast] + 0.0118793 prot_G01641 [chloroplast] + 0.0266649 prot_G01705 [chloroplast] + 0.0114665 prot_G01724 [chloroplast] + 0.00342562 prot_P56779 [chloroplast] + 0.00150243 prot_P56781 [chloroplast] + 0.0025454 prot_P56782 [chloroplast] + 0.00239724 prot_P56790 [chloroplast] + 0.00163125 prot_P60129 [chloroplast] + 0.00139477 prot_P61839 [chloroplast] + 0.00161446 prot_P62095 [chloroplast] + 0.00152104 prot_P62100 [chloroplast] + 0.00138054 prot_P62109 [chloroplast] + 0.00172321 prot_P62113 [chloroplast] → O2, oxygen [chloroplast] + 4 H+, proton [thylakoidLumen] + 2 Plastoquinol-9 [chloroplast]
   Genes: ATTaz_0_CG10050 and ATTaz_0_CG10310 and ATTaz_0_CG10360 and ATTaz_0_CG10700 and ATTaz_0_CG11080 and ATTaz_0_1G15460 and ATTaz_0_1G42060 and ATTaz_0_1G59500 and ATTaz_0_1G70150 and ATTaz_0_2G13910 and ATTaz_0_2G29660 and ATTaz_0_3G30370 and ATTaz_0_4G14310 and ATTaz_0_5G64940 and AtCg00070 and AtCg00080 and AtCg00220 and AtCg00300 and AtCg00550 and AtCg00560 and AtCg00570 and AtCg00580 and AtCg00690 and AtCg00700

830. photosystem II, EC 1.10.3.9
   2 H2O, water [chloroplast] + 4 H+, proton [chloroplast] + 4 Photon [chloroplast] + 2 Plastoquinone-9 [chloroplast] + 0.00851752 prot_G00277 [chloroplast] + 0.00847227 prot_G00279 [chloroplast] + 0.0043989 prot_G00287 [chloroplast] + 0.00585607 prot_G00307 [chloroplast] + 0.00411388 prot_G00566 [chloroplast] + 0.00354605 prot_G00567 [chloroplast] + 0.00334461 prot_G00915 [chloroplast] + 0.00747528 prot_G01159 [chloroplast] + 0.0106272 prot_G01304 [chloroplast] + 0.0170967 prot_G01604 [chloroplast] + 0.00340117 prot_G01676 [chloroplast] + 0.0118793 prot_G01703 [chloroplast] + 0.0266649 prot_G01705 [chloroplast] + 0.0114665 prot_G01724 [chloroplast] + 0.00342562 prot_P56779 [chloroplast] + 0.00150243 prot_P56781 [chloroplast] + 0.0025454 prot_P56782 [chloroplast] + 0.00239724 prot_P56790 [chloroplast] + 0.00163125 prot_P60129 [chloroplast] + 0.00139477 prot_P61839 [chloroplast] + 0.00161446 prot_P62095 [chloroplast] + 0.00152104 prot_P62100 [chloroplast] + 0.00138054 prot_P62109 [chloroplast] + 0.00172321 prot_P62113 [chloroplast] → O2, oxygen [chloroplast] + 4 H+, proton [thylakoidLumen] + 2 Plastoquinol-9 [chloroplast]
   Genes: ATTaz_0_CG10110 and ATTaz_0_CG10310 and ATTaz_0_CG10360 and ATTaz_0_CG10850 and ATTaz_0_CG10860 and ATTaz_0_1G15460 and ATTaz_0_1G42060 and ATTaz_0_1G59500 and ATTaz_0_1G70150 and ATTaz_0_2G13910 and ATTaz_0_2G29660 and ATTaz_0_3G30370 and ATTaz_0_4G14310 and ATTaz_0_5G64940 and AtCg00070 and AtCg00080 and AtCg00220 and AtCg00300 and AtCg00550 and AtCg00560 and AtCg00570 and AtCg00580 and AtCg00690 and AtCg00700

831. photosystem II, EC 1.10.3.9
   2 H2O, water [chloroplast] + 4 H+, proton [chloroplast] + 4 Photon [chloroplast] + 2 Plastoquinone-9 [chloroplast] + 0.00851752 prot_G00277 [chloroplast] + 0.00847227 prot_G00279 [chloroplast] + 0.0043989 prot_G00287 [chloroplast] + 0.00585607 prot_G00307 [chloroplast] + 0.00411388 prot_G00566 [chloroplast] + 0.00354605 prot_G00567 [chloroplast] + 0.00334461 prot_G00915 [chloroplast] + 0.00747528 prot_G01159 [chloroplast] + 0.0106272 prot_G01304 [chloroplast] + 0.00340117 prot_G01626 [chloroplast] + 0.0118793 prot_G01703 [chloroplast] + 0.0266649 prot_G01705 [chloroplast] + 0.0170967 prot_G01706 [chloroplast] + 0.0114665 prot_G01724 [chloroplast] + 0.00342562 prot_P56779 [chloroplast] + 0.00150243 prot_P56781 [chloroplast] + 0.0025454 prot_P56782 [chloroplast] + 0.00239724 prot_P56790 [chloroplast] + 0.00163125 prot_P60129 [chloroplast] + 0.00139477 prot_P61839 [chloroplast] + 0.00161446 prot_P62095 [chloroplast] + 0.00152104 prot_P62100 [chloroplast] + 0.00138054 prot_P62109 [chloroplast] + 0.00172321 prot_P62113 [chloroplast] → O2, oxygen [chloroplast] + 4 H+, proton [thylakoidLumen] + 2 Plastoquinol-9 [chloroplast]
   Genes: ATTaz_0_CG10110 and ATTaz_0_CG10310 and ATTaz_0_CG10360 and ATTaz_0_CG10710 and ATTaz_0_CG10990 and ATTaz_0_1G15460 and ATTaz_0_1G42060 and ATTaz_0_1G59500 and ATTaz_0_1G70150 and ATTaz_0_2G13910 and ATTaz_0_2G29660 and ATTaz_0_3G30370 and ATTaz_0_4G14310 and ATTaz_0_5G64940 and AtCg00070 and AtCg00080 and AtCg00220 and AtCg00300 and AtCg00550 and AtCg00560 and AtCg00570 and AtCg00580 and AtCg00690 and AtCg00700

832. photosystem II, EC 1.10.3.9
   2 H2O, water [chloroplast] + 4 H+, proton [chloroplast] + 4 Photon [chloroplast] + 2 Plastoquinone-9 [chloroplast] + 0.00851752 prot_G00277 [chloroplast] + 0.00847227 prot_G00279 [chloroplast] + 0.0043989 prot_G00287 [chloroplast] + 0.00585607 prot_G00307 [chloroplast] + 0.00411388 prot_G00566 [chloroplast] + 0.00354605 prot_G00567 [chloroplast] + 0.00334461 prot_G00915 [chloroplast] + 0.00747528 prot_G01159 [chloroplast] + 0.0106272 prot_G01304 [chloroplast] + 0.0170967 prot_G01589 [chloroplast] + 0.00340117 prot_G01683 [chloroplast] + 0.0118793 prot_G01703 [chloroplast] + 0.0266649 prot_G01705 [chloroplast] + 0.0114665 prot_G01724 [chloroplast] + 0.00342562 prot_P56779 [chloroplast] + 0.00150243 prot_P56781 [chloroplast] + 0.0025454 prot_P56782 [chloroplast] + 0.00239724 prot_P56790 [chloroplast] + 0.00163125 prot_P60129 [chloroplast] + 0.00139477 prot_P61839 [chloroplast] + 0.00161446 prot_P62095 [chloroplast] + 0.00152104 prot_P62100 [chloroplast] + 0.00138054 prot_P62109 [chloroplast] + 0.00172321 prot_P62113 [chloroplast] → O2, oxygen [chloroplast] + 4 H+, proton [thylakoidLumen] + 2 Plastoquinol-9 [chloroplast]
   Genes: ATTaz_0_CG10110 and ATTaz_0_CG10310 and ATTaz_0_CG10360 and ATTaz_0_CG10700 and ATTaz_0_CG11000 and ATTaz_0_1G15460 and ATTaz_0_1G42060 and ATTaz_0_1G59500 and ATTaz_0_1G70150 and ATTaz_0_2G13910 and ATTaz_0_2G29660 and ATTaz_0_3G30370 and ATTaz_0_4G14310 and ATTaz_0_5G64940 and AtCg00070 and AtCg00080 and AtCg00220 and AtCg00300 and AtCg00550 and AtCg00560 and AtCg00570 and AtCg00580 and AtCg00690 and AtCg00700

833. photosystem II, EC 1.10.3.9
   2 H2O, water [chloroplast] + 4 H+, proton [chloroplast] + 4 Photon [chloroplast] + 2 Plastoquinone-9 [chloroplast] + 0.00851752 prot_G00277 [chloroplast] + 0.00847227 prot_G00279 [chloroplast] + 0.0043989 prot_G00287 [chloroplast] + 0.00585607 prot_G00307 [chloroplast] + 0.00411388 prot_G00566 [chloroplast] + 0.00354605 prot_G00567 [chloroplast] + 0.00334461 prot_G00915 [chloroplast] + 0.00747528 prot_G01159 [chloroplast] + 0.0106272 prot_G01304 [chloroplast] + 0.00340117 prot_G01583 [chloroplast] + 0.0170967 prot_G01597 [chloroplast] + 0.011025 prot_G01648 [chloroplast] + 0.00884852 prot_G01678 [chloroplast] + 0.0266649 prot_G01705 [chloroplast] + 0.00342562 prot_P56779 [chloroplast] + 0.00150243 prot_P56781 [chloroplast] + 0.0025454 prot_P56782 [chloroplast] + 0.00239724 prot_P56790 [chloroplast] + 0.00163125 prot_P60129 [chloroplast] + 0.00139477 prot_P61839 [chloroplast] + 0.00161446 prot_P62095 [chloroplast] + 0.00152104 prot_P62100 [chloroplast] + 0.00138054 prot_P62109 [chloroplast] + 0.00172321 prot_P62113 [chloroplast] → O2, oxygen [chloroplast] + 4 H+, proton [thylakoidLumen] + 2 Plastoquinol-9 [chloroplast]
   Genes: ATTaz_0_CG10190 and ATTaz_0_CG10250 and ATTaz_0_CG10360 and ATTaz_0_CG10560 and ATTaz_0_CG11080 and ATTaz_0_1G15460 and ATTaz_0_1G42060 and ATTaz_0_1G59500 and ATTaz_0_1G70150 and ATTaz_0_2G13910 and ATTaz_0_2G29660 and ATTaz_0_3G30370 and ATTaz_0_4G14310 and ATTaz_0_5G64940 and AtCg00070 and AtCg00080 and AtCg00220 and AtCg00300 and AtCg00550 and AtCg00560 and AtCg00570 and AtCg00580 and AtCg00690 and AtCg00700

834. photosystem II, EC 1.10.3.9
   2 H2O, water [chloroplast] + 4 H+, proton [chloroplast] + 4 Photon [chloroplast] + 2 Plastoquinone-9 [chloroplast] + 0.00851752 prot_G00277 [chloroplast] + 0.00847227 prot_G00279 [chloroplast] + 0.0043989 prot_G00287 [chloroplast] + 0.00585607 prot_G00307 [chloroplast] + 0.00411388 prot_G00566 [chloroplast] + 0.00354605 prot_G00567 [chloroplast] + 0.00334461 prot_G00915 [chloroplast] + 0.00747528 prot_G01159 [chloroplast] + 0.0106272 prot_G01304 [chloroplast] + 0.00340117 prot_G01583 [chloroplast] + 0.0170967 prot_G01589 [chloroplast] + 0.0118793 prot_G01641 [chloroplast] + 0.00884852 prot_G01678 [chloroplast] + 0.0266649 prot_G01705 [chloroplast] + 0.00342562 prot_P56779 [chloroplast] + 0.00150243 prot_P56781 [chloroplast] + 0.0025454 prot_P56782 [chloroplast] + 0.00239724 prot_P56790 [chloroplast] + 0.00163125 prot_P60129 [chloroplast] + 0.00139477 prot_P61839 [chloroplast] + 0.00161446 prot_P62095 [chloroplast] + 0.00152104 prot_P62100 [chloroplast] + 0.00138054 prot_P62109 [chloroplast] + 0.00172321 prot_P62113 [chloroplast] → O2, oxygen [chloroplast] + 4 H+, proton [thylakoidLumen] + 2 Plastoquinol-9 [chloroplast]
   Genes: ATTaz_0_CG10050 and ATTaz_0_CG10250 and ATTaz_0_CG10360 and ATTaz_0_CG10700 and ATTaz_0_CG11080 and ATTaz_0_1G15460 and ATTaz_0_1G42060 and ATTaz_0_1G59500 and ATTaz_0_1G70150 and ATTaz_0_2G13910 and ATTaz_0_2G29660 and ATTaz_0_3G30370 and ATTaz_0_4G14310 and ATTaz_0_5G64940 and AtCg00070 and AtCg00080 and AtCg00220 and AtCg00300 and AtCg00550 and AtCg00560 and AtCg00570 and AtCg00580 and AtCg00690 and AtCg00700

835. photosystem II, EC 1.10.3.9
   2 H2O, water [chloroplast] + 4 H+, proton [chloroplast] + 4 Photon [chloroplast] + 2 Plastoquinone-9 [chloroplast] + 0.00851752 prot_G00277 [chloroplast] + 0.00847227 prot_G00279 [chloroplast] + 0.0043989 prot_G00287 [chloroplast] + 0.00585607 prot_G00307 [chloroplast] + 0.00411388 prot_G00566 [chloroplast] + 0.00354605 prot_G00567 [chloroplast] + 0.00334461 prot_G00915 [chloroplast] + 0.00747528 prot_G01159 [chloroplast] + 0.0106272 prot_G01304 [chloroplast] + 0.0170967 prot_G01604 [chloroplast] + 0.00340117 prot_G01676 [chloroplast] + 0.00884852 prot_G01678 [chloroplast] + 0.0118793 prot_G01703 [chloroplast] + 0.0266649 prot_G01705 [chloroplast] + 0.00342562 prot_P56779 [chloroplast] + 0.00150243 prot_P56781 [chloroplast] + 0.0025454 prot_P56782 [chloroplast] + 0.00239724 prot_P56790 [chloroplast] + 0.00163125 prot_P60129 [chloroplast] + 0.00139477 prot_P61839 [chloroplast] + 0.00161446 prot_P62095 [chloroplast] + 0.00152104 prot_P62100 [chloroplast] + 0.00138054 prot_P62109 [chloroplast] + 0.00172321 prot_P62113 [chloroplast] → O2, oxygen [chloroplast] + 4 H+, proton [thylakoidLumen] + 2 Plastoquinol-9 [chloroplast]
   Genes: ATTaz_0_CG10110 and ATTaz_0_CG10250 and ATTaz_0_CG10360 and ATTaz_0_CG10850 and ATTaz_0_CG10860 and ATTaz_0_1G15460 and ATTaz_0_1G42060 and ATTaz_0_1G59500 and ATTaz_0_1G70150 and ATTaz_0_2G13910 and ATTaz_0_2G29660 and ATTaz_0_3G30370 and ATTaz_0_4G14310 and ATTaz_0_5G64940 and AtCg00070 and AtCg00080 and AtCg00220 and AtCg00300 and AtCg00550 and AtCg00560 and AtCg00570 and AtCg00580 and AtCg00690 and AtCg00700

836. photosystem II, EC 1.10.3.9
   2 H2O, water [chloroplast] + 4 H+, proton [chloroplast] + 4 Photon [chloroplast] + 2 Plastoquinone-9 [chloroplast] + 0.00851752 prot_G00277 [chloroplast] + 0.00847227 prot_G00279 [chloroplast] + 0.0043989 prot_G00287 [chloroplast] + 0.00585607 prot_G00307 [chloroplast] + 0.00411388 prot_G00566 [chloroplast] + 0.00354605 prot_G00567 [chloroplast] + 0.00334461 prot_G00915 [chloroplast] + 0.00747528 prot_G01159 [chloroplast] + 0.0106272 prot_G01304 [chloroplast] + 0.0170967 prot_G01604 [chloroplast] + 0.0118793 prot_G01641 [chloroplast] + 0.00340117 prot_G01676 [chloroplast] + 0.0266649 prot_G01705 [chloroplast] + 0.0114665 prot_G01724 [chloroplast] + 0.00342562 prot_P56779 [chloroplast] + 0.00150243 prot_P56781 [chloroplast] + 0.0025454 prot_P56782 [chloroplast] + 0.00239724 prot_P56790 [chloroplast] + 0.00163125 prot_P60129 [chloroplast] + 0.00139477 prot_P61839 [chloroplast] + 0.00161446 prot_P62095 [chloroplast] + 0.00152104 prot_P62100 [chloroplast] + 0.00138054 prot_P62109 [chloroplast] + 0.00172321 prot_P62113 [chloroplast] → O2, oxygen [chloroplast] + 4 H+, proton [thylakoidLumen] + 2 Plastoquinol-9 [chloroplast]
   Genes: ATTaz_0_CG10050 and ATTaz_0_CG10310 and ATTaz_0_CG10360 and ATTaz_0_CG10850 and ATTaz_0_CG10860 and ATTaz_0_1G15460 and ATTaz_0_1G42060 and ATTaz_0_1G59500 and ATTaz_0_1G70150 and ATTaz_0_2G13910 and ATTaz_0_2G29660 and ATTaz_0_3G30370 and ATTaz_0_4G14310 and ATTaz_0_5G64940 and AtCg00070 and AtCg00080 and AtCg00220 and AtCg00300 and AtCg00550 and AtCg00560 and AtCg00570 and AtCg00580 and AtCg00690 and AtCg00700

837. photosystem II, EC 1.10.3.9
   2 H2O, water [chloroplast] + 4 H+, proton [chloroplast] + 4 Photon [chloroplast] + 2 Plastoquinone-9 [chloroplast] + 0.00851752 prot_G00277 [chloroplast] + 0.00847227 prot_G00279 [chloroplast] + 0.0043989 prot_G00287 [chloroplast] + 0.00585607 prot_G00307 [chloroplast] + 0.00411388 prot_G00566 [chloroplast] + 0.00354605 prot_G00567 [chloroplast] + 0.00334461 prot_G00915 [chloroplast] + 0.00747528 prot_G01159 [chloroplast] + 0.0106272 prot_G01304 [chloroplast] + 0.0170967 prot_G01604 [chloroplast] + 0.00340117 prot_G01626 [chloroplast] + 0.011025 prot_G01648 [chloroplast] + 0.0266649 prot_G01705 [chloroplast] + 0.0114665 prot_G01724 [chloroplast] + 0.00342562 prot_P56779 [chloroplast] + 0.00150243 prot_P56781 [chloroplast] + 0.0025454 prot_P56782 [chloroplast] + 0.00239724 prot_P56790 [chloroplast] + 0.00163125 prot_P60129 [chloroplast] + 0.00139477 prot_P61839 [chloroplast] + 0.00161446 prot_P62095 [chloroplast] + 0.00152104 prot_P62100 [chloroplast] + 0.00138054 prot_P62109 [chloroplast] + 0.00172321 prot_P62113 [chloroplast] → O2, oxygen [chloroplast] + 4 H+, proton [thylakoidLumen] + 2 Plastoquinol-9 [chloroplast]
   Genes: ATTaz_0_CG10190 and ATTaz_0_CG10310 and ATTaz_0_CG10360 and ATTaz_0_CG10710 and ATTaz_0_CG10850 and ATTaz_0_1G15460 and ATTaz_0_1G42060 and ATTaz_0_1G59500 and ATTaz_0_1G70150 and ATTaz_0_2G13910 and ATTaz_0_2G29660 and ATTaz_0_3G30370 and ATTaz_0_4G14310 and ATTaz_0_5G64940 and AtCg00070 and AtCg00080 and AtCg00220 and AtCg00300 and AtCg00550 and AtCg00560 and AtCg00570 and AtCg00580 and AtCg00690 and AtCg00700

838. photosystem II, EC 1.10.3.9
   2 H2O, water [chloroplast] + 4 H+, proton [chloroplast] + 4 Photon [chloroplast] + 2 Plastoquinone-9 [chloroplast] + 0.00847227 prot_G00279 [chloroplast] + 0.0043989 prot_G00287 [chloroplast] + 0.00585607 prot_G00307 [chloroplast] + 0.00411388 prot_G00566 [chloroplast] + 0.00354605 prot_G00567 [chloroplast] + 0.00863284 prot_G00585 [chloroplast] + 0.00334461 prot_G00915 [chloroplast] + 0.00721216 prot_G01119 [chloroplast] + 0.0106272 prot_G01304 [chloroplast] + 0.0170967 prot_G01604 [chloroplast] + 0.011025 prot_G01648 [chloroplast] + 0.00884852 prot_G01678 [chloroplast] + 0.00340117 prot_G01683 [chloroplast] + 0.0266649 prot_G01705 [chloroplast] + 0.00342562 prot_P56779 [chloroplast] + 0.00150243 prot_P56781 [chloroplast] + 0.0025454 prot_P56782 [chloroplast] + 0.00239724 prot_P56790 [chloroplast] + 0.00163125 prot_P60129 [chloroplast] + 0.00139477 prot_P61839 [chloroplast] + 0.00161446 prot_P62095 [chloroplast] + 0.00152104 prot_P62100 [chloroplast] + 0.00138054 prot_P62109 [chloroplast] + 0.00172321 prot_P62113 [chloroplast] → O2, oxygen [chloroplast] + 4 H+, proton [thylakoidLumen] + 2 Plastoquinol-9 [chloroplast]
   Genes: ATTaz_0_CG10190 and ATTaz_0_CG10250 and ATTaz_0_CG10360 and ATTaz_0_CG10850 and ATTaz_0_CG11000 and ATTaz_0_1G42060 and ATTaz_0_1G59500 and ATTaz_0_1G70150 and ATTaz_0_2G13910 and ATTaz_0_2G29660 and ATTaz_0_2G29860 and ATTaz_0_3G30370 and ATTaz_0_4G28460 and ATTaz_0_5G64940 and AtCg00070 and AtCg00080 and AtCg00220 and AtCg00300 and AtCg00550 and AtCg00560 and AtCg00570 and AtCg00580 and AtCg00690 and AtCg00700

839. photosystem II, EC 1.10.3.9
   2 H2O, water [chloroplast] + 4 H+, proton [chloroplast] + 4 Photon [chloroplast] + 2 Plastoquinone-9 [chloroplast] + 0.00851752 prot_G00277 [chloroplast] + 0.00847227 prot_G00279 [chloroplast] + 0.0043989 prot_G00287 [chloroplast] + 0.00585607 prot_G00307 [chloroplast] + 0.00411388 prot_G00566 [chloroplast] + 0.00354605 prot_G00567 [chloroplast] + 0.00334461 prot_G00915 [chloroplast] + 0.00747528 prot_G01159 [chloroplast] + 0.0106272 prot_G01304 [chloroplast] + 0.0170967 prot_G01589 [chloroplast] + 0.011025 prot_G01648 [chloroplast] + 0.00340117 prot_G01676 [chloroplast] + 0.0266649 prot_G01705 [chloroplast] + 0.0114665 prot_G01724 [chloroplast] + 0.00342562 prot_P56779 [chloroplast] + 0.00150243 prot_P56781 [chloroplast] + 0.0025454 prot_P56782 [chloroplast] + 0.00239724 prot_P56790 [chloroplast] + 0.00163125 prot_P60129 [chloroplast] + 0.00139477 prot_P61839 [chloroplast] + 0.00161446 prot_P62095 [chloroplast] + 0.00152104 prot_P62100 [chloroplast] + 0.00138054 prot_P62109 [chloroplast] + 0.00172321 prot_P62113 [chloroplast] → O2, oxygen [chloroplast] + 4 H+, proton [thylakoidLumen] + 2 Plastoquinol-9 [chloroplast]
   Genes: ATTaz_0_CG10190 and ATTaz_0_CG10310 and ATTaz_0_CG10360 and ATTaz_0_CG10700 and ATTaz_0_CG10860 and ATTaz_0_1G15460 and ATTaz_0_1G42060 and ATTaz_0_1G59500 and ATTaz_0_1G70150 and ATTaz_0_2G13910 and ATTaz_0_2G29660 and ATTaz_0_3G30370 and ATTaz_0_4G14310 and ATTaz_0_5G64940 and AtCg00070 and AtCg00080 and AtCg00220 and AtCg00300 and AtCg00550 and AtCg00560 and AtCg00570 and AtCg00580 and AtCg00690 and AtCg00700

840. photosystem II, EC 1.10.3.9
   2 H2O, water [chloroplast] + 4 H+, proton [chloroplast] + 4 Photon [chloroplast] + 2 Plastoquinone-9 [chloroplast] + 0.00851752 prot_G00277 [chloroplast] + 0.00847227 prot_G00279 [chloroplast] + 0.0043989 prot_G00287 [chloroplast] + 0.00585607 prot_G00307 [chloroplast] + 0.00411388 prot_G00566 [chloroplast] + 0.00354605 prot_G00567 [chloroplast] + 0.00334461 prot_G00915 [chloroplast] + 0.00747528 prot_G01159 [chloroplast] + 0.0106272 prot_G01304 [chloroplast] + 0.00340117 prot_G01624 [chloroplast] + 0.011025 prot_G01648 [chloroplast] + 0.0266649 prot_G01705 [chloroplast] + 0.0170967 prot_G01706 [chloroplast] + 0.0114665 prot_G01724 [chloroplast] + 0.00342562 prot_P56779 [chloroplast] + 0.00150243 prot_P56781 [chloroplast] + 0.0025454 prot_P56782 [chloroplast] + 0.00239724 prot_P56790 [chloroplast] + 0.00163125 prot_P60129 [chloroplast] + 0.00139477 prot_P61839 [chloroplast] + 0.00161446 prot_P62095 [chloroplast] + 0.00152104 prot_P62100 [chloroplast] + 0.00138054 prot_P62109 [chloroplast] + 0.00172321 prot_P62113 [chloroplast] → O2, oxygen [chloroplast] + 4 H+, proton [thylakoidLumen] + 2 Plastoquinol-9 [chloroplast]
   Genes: ATTaz_0_CG10190 and ATTaz_0_CG10310 and ATTaz_0_CG10360 and ATTaz_0_CG10570 and ATTaz_0_CG10990 and ATTaz_0_1G15460 and ATTaz_0_1G42060 and ATTaz_0_1G59500 and ATTaz_0_1G70150 and ATTaz_0_2G13910 and ATTaz_0_2G29660 and ATTaz_0_3G30370 and ATTaz_0_4G14310 and ATTaz_0_5G64940 and AtCg00070 and AtCg00080 and AtCg00220 and AtCg00300 and AtCg00550 and AtCg00560 and AtCg00570 and AtCg00580 and AtCg00690 and AtCg00700

841. photosystem II, EC 1.10.3.9
   2 H2O, water [chloroplast] + 4 H+, proton [chloroplast] + 4 Photon [chloroplast] + 2 Plastoquinone-9 [chloroplast] + 0.00851752 prot_G00277 [chloroplast] + 0.00847227 prot_G00279 [chloroplast] + 0.0043989 prot_G00287 [chloroplast] + 0.00585607 prot_G00307 [chloroplast] + 0.00411388 prot_G00566 [chloroplast] + 0.00354605 prot_G00567 [chloroplast] + 0.00334461 prot_G00915 [chloroplast] + 0.00747528 prot_G01159 [chloroplast] + 0.0106272 prot_G01304 [chloroplast] + 0.0170967 prot_G01597 [chloroplast] + 0.011025 prot_G01648 [chloroplast] + 0.00340117 prot_G01683 [chloroplast] + 0.0266649 prot_G01705 [chloroplast] + 0.0114665 prot_G01724 [chloroplast] + 0.00342562 prot_P56779 [chloroplast] + 0.00150243 prot_P56781 [chloroplast] + 0.0025454 prot_P56782 [chloroplast] + 0.00239724 prot_P56790 [chloroplast] + 0.00163125 prot_P60129 [chloroplast] + 0.00139477 prot_P61839 [chloroplast] + 0.00161446 prot_P62095 [chloroplast] + 0.00152104 prot_P62100 [chloroplast] + 0.00138054 prot_P62109 [chloroplast] + 0.00172321 prot_P62113 [chloroplast] → O2, oxygen [chloroplast] + 4 H+, proton [thylakoidLumen] + 2 Plastoquinol-9 [chloroplast]
   Genes: ATTaz_0_CG10190 and ATTaz_0_CG10310 and ATTaz_0_CG10360 and ATTaz_0_CG10560 and ATTaz_0_CG11000 and ATTaz_0_1G15460 and ATTaz_0_1G42060 and ATTaz_0_1G59500 and ATTaz_0_1G70150 and ATTaz_0_2G13910 and ATTaz_0_2G29660 and ATTaz_0_3G30370 and ATTaz_0_4G14310 and ATTaz_0_5G64940 and AtCg00070 and AtCg00080 and AtCg00220 and AtCg00300 and AtCg00550 and AtCg00560 and AtCg00570 and AtCg00580 and AtCg00690 and AtCg00700

842. photosystem II, EC 1.10.3.9
   2 H2O, water [chloroplast] + 4 H+, proton [chloroplast] + 4 Photon [chloroplast] + 2 Plastoquinone-9 [chloroplast] + 0.00851752 prot_G00277 [chloroplast] + 0.00847227 prot_G00279 [chloroplast] + 0.0043989 prot_G00287 [chloroplast] + 0.00585607 prot_G00307 [chloroplast] + 0.00411388 prot_G00566 [chloroplast] + 0.00354605 prot_G00567 [chloroplast] + 0.00334461 prot_G00915 [chloroplast] + 0.00747528 prot_G01159 [chloroplast] + 0.0106272 prot_G01304 [chloroplast] + 0.00340117 prot_G01583 [chloroplast] + 0.0170967 prot_G01597 [chloroplast] + 0.0118793 prot_G01703 [chloroplast] + 0.0266649 prot_G01705 [chloroplast] + 0.0114665 prot_G01724 [chloroplast] + 0.00342562 prot_P56779 [chloroplast] + 0.00150243 prot_P56781 [chloroplast] + 0.0025454 prot_P56782 [chloroplast] + 0.00239724 prot_P56790 [chloroplast] + 0.00163125 prot_P60129 [chloroplast] + 0.00139477 prot_P61839 [chloroplast] + 0.00161446 prot_P62095 [chloroplast] + 0.00152104 prot_P62100 [chloroplast] + 0.00138054 prot_P62109 [chloroplast] + 0.00172321 prot_P62113 [chloroplast] → O2, oxygen [chloroplast] + 4 H+, proton [thylakoidLumen] + 2 Plastoquinol-9 [chloroplast]
   Genes: ATTaz_0_CG10110 and ATTaz_0_CG10310 and ATTaz_0_CG10360 and ATTaz_0_CG10560 and ATTaz_0_CG11080 and ATTaz_0_1G15460 and ATTaz_0_1G42060 and ATTaz_0_1G59500 and ATTaz_0_1G70150 and ATTaz_0_2G13910 and ATTaz_0_2G29660 and ATTaz_0_3G30370 and ATTaz_0_4G14310 and ATTaz_0_5G64940 and AtCg00070 and AtCg00080 and AtCg00220 and AtCg00300 and AtCg00550 and AtCg00560 and AtCg00570 and AtCg00580 and AtCg00690 and AtCg00700

843. photosystem II, EC 1.10.3.9
   2 H2O, water [chloroplast] + 4 H+, proton [chloroplast] + 4 Photon [chloroplast] + 2 Plastoquinone-9 [chloroplast] + 0.00851752 prot_G00277 [chloroplast] + 0.00847227 prot_G00279 [chloroplast] + 0.0043989 prot_G00287 [chloroplast] + 0.00585607 prot_G00307 [chloroplast] + 0.00411388 prot_G00566 [chloroplast] + 0.00354605 prot_G00567 [chloroplast] + 0.00334461 prot_G00915 [chloroplast] + 0.00747528 prot_G01159 [chloroplast] + 0.0106272 prot_G01304 [chloroplast] + 0.00340117 prot_G01626 [chloroplast] + 0.00884852 prot_G01678 [chloroplast] + 0.0118793 prot_G01703 [chloroplast] + 0.0266649 prot_G01705 [chloroplast] + 0.0170967 prot_G01706 [chloroplast] + 0.00342562 prot_P56779 [chloroplast] + 0.00150243 prot_P56781 [chloroplast] + 0.0025454 prot_P56782 [chloroplast] + 0.00239724 prot_P56790 [chloroplast] + 0.00163125 prot_P60129 [chloroplast] + 0.00139477 prot_P61839 [chloroplast] + 0.00161446 prot_P62095 [chloroplast] + 0.00152104 prot_P62100 [chloroplast] + 0.00138054 prot_P62109 [chloroplast] + 0.00172321 prot_P62113 [chloroplast] → O2, oxygen [chloroplast] + 4 H+, proton [thylakoidLumen] + 2 Plastoquinol-9 [chloroplast]
   Genes: ATTaz_0_CG10110 and ATTaz_0_CG10250 and ATTaz_0_CG10360 and ATTaz_0_CG10710 and ATTaz_0_CG10990 and ATTaz_0_1G15460 and ATTaz_0_1G42060 and ATTaz_0_1G59500 and ATTaz_0_1G70150 and ATTaz_0_2G13910 and ATTaz_0_2G29660 and ATTaz_0_3G30370 and ATTaz_0_4G14310 and ATTaz_0_5G64940 and AtCg00070 and AtCg00080 and AtCg00220 and AtCg00300 and AtCg00550 and AtCg00560 and AtCg00570 and AtCg00580 and AtCg00690 and AtCg00700

844. photosystem II, EC 1.10.3.9
   2 H2O, water [chloroplast] + 4 H+, proton [chloroplast] + 4 Photon [chloroplast] + 2 Plastoquinone-9 [chloroplast] + 0.00851752 prot_G00277 [chloroplast] + 0.00847227 prot_G00279 [chloroplast] + 0.0043989 prot_G00287 [chloroplast] + 0.00585607 prot_G00307 [chloroplast] + 0.00411388 prot_G00566 [chloroplast] + 0.00354605 prot_G00567 [chloroplast] + 0.00334461 prot_G00915 [chloroplast] + 0.00747528 prot_G01159 [chloroplast] + 0.0106272 prot_G01304 [chloroplast] + 0.0170967 prot_G01589 [chloroplast] + 0.00884852 prot_G01678 [chloroplast] + 0.00340117 prot_G01683 [chloroplast] + 0.0118793 prot_G01703 [chloroplast] + 0.0266649 prot_G01705 [chloroplast] + 0.00342562 prot_P56779 [chloroplast] + 0.00150243 prot_P56781 [chloroplast] + 0.0025454 prot_P56782 [chloroplast] + 0.00239724 prot_P56790 [chloroplast] + 0.00163125 prot_P60129 [chloroplast] + 0.00139477 prot_P61839 [chloroplast] + 0.00161446 prot_P62095 [chloroplast] + 0.00152104 prot_P62100 [chloroplast] + 0.00138054 prot_P62109 [chloroplast] + 0.00172321 prot_P62113 [chloroplast] → O2, oxygen [chloroplast] + 4 H+, proton [thylakoidLumen] + 2 Plastoquinol-9 [chloroplast]
   Genes: ATTaz_0_CG10110 and ATTaz_0_CG10250 and ATTaz_0_CG10360 and ATTaz_0_CG10700 and ATTaz_0_CG11000 and ATTaz_0_1G15460 and ATTaz_0_1G42060 and ATTaz_0_1G59500 and ATTaz_0_1G70150 and ATTaz_0_2G13910 and ATTaz_0_2G29660 and ATTaz_0_3G30370 and ATTaz_0_4G14310 and ATTaz_0_5G64940 and AtCg00070 and AtCg00080 and AtCg00220 and AtCg00300 and AtCg00550 and AtCg00560 and AtCg00570 and AtCg00580 and AtCg00690 and AtCg00700

845. photosystem II, EC 1.10.3.9
   2 H2O, water [chloroplast] + 4 H+, proton [chloroplast] + 4 Photon [chloroplast] + 2 Plastoquinone-9 [chloroplast] + 0.00851752 prot_G00277 [chloroplast] + 0.00847227 prot_G00279 [chloroplast] + 0.0043989 prot_G00287 [chloroplast] + 0.00585607 prot_G00307 [chloroplast] + 0.00411388 prot_G00566 [chloroplast] + 0.00354605 prot_G00567 [chloroplast] + 0.00334461 prot_G00915 [chloroplast] + 0.00747528 prot_G01159 [chloroplast] + 0.0106272 prot_G01304 [chloroplast] + 0.00340117 prot_G01626 [chloroplast] + 0.0118793 prot_G01641 [chloroplast] + 0.0266649 prot_G01705 [chloroplast] + 0.0170967 prot_G01706 [chloroplast] + 0.0114665 prot_G01724 [chloroplast] + 0.00342562 prot_P56779 [chloroplast] + 0.00150243 prot_P56781 [chloroplast] + 0.0025454 prot_P56782 [chloroplast] + 0.00239724 prot_P56790 [chloroplast] + 0.00163125 prot_P60129 [chloroplast] + 0.00139477 prot_P61839 [chloroplast] + 0.00161446 prot_P62095 [chloroplast] + 0.00152104 prot_P62100 [chloroplast] + 0.00138054 prot_P62109 [chloroplast] + 0.00172321 prot_P62113 [chloroplast] → O2, oxygen [chloroplast] + 4 H+, proton [thylakoidLumen] + 2 Plastoquinol-9 [chloroplast]
   Genes: ATTaz_0_CG10050 and ATTaz_0_CG10310 and ATTaz_0_CG10360 and ATTaz_0_CG10710 and ATTaz_0_CG10990 and ATTaz_0_1G15460 and ATTaz_0_1G42060 and ATTaz_0_1G59500 and ATTaz_0_1G70150 and ATTaz_0_2G13910 and ATTaz_0_2G29660 and ATTaz_0_3G30370 and ATTaz_0_4G14310 and ATTaz_0_5G64940 and AtCg00070 and AtCg00080 and AtCg00220 and AtCg00300 and AtCg00550 and AtCg00560 and AtCg00570 and AtCg00580 and AtCg00690 and AtCg00700

846. photosystem II, EC 1.10.3.9
   2 H2O, water [chloroplast] + 4 H+, proton [chloroplast] + 4 Photon [chloroplast] + 2 Plastoquinone-9 [chloroplast] + 0.00851752 prot_G00277 [chloroplast] + 0.00847227 prot_G00279 [chloroplast] + 0.0043989 prot_G00287 [chloroplast] + 0.00585607 prot_G00307 [chloroplast] + 0.00411388 prot_G00566 [chloroplast] + 0.00354605 prot_G00567 [chloroplast] + 0.00334461 prot_G00915 [chloroplast] + 0.00747528 prot_G01159 [chloroplast] + 0.0106272 prot_G01304 [chloroplast] + 0.0170967 prot_G01589 [chloroplast] + 0.0118793 prot_G01641 [chloroplast] + 0.00340117 prot_G01683 [chloroplast] + 0.0266649 prot_G01705 [chloroplast] + 0.0114665 prot_G01724 [chloroplast] + 0.00342562 prot_P56779 [chloroplast] + 0.00150243 prot_P56781 [chloroplast] + 0.0025454 prot_P56782 [chloroplast] + 0.00239724 prot_P56790 [chloroplast] + 0.00163125 prot_P60129 [chloroplast] + 0.00139477 prot_P61839 [chloroplast] + 0.00161446 prot_P62095 [chloroplast] + 0.00152104 prot_P62100 [chloroplast] + 0.00138054 prot_P62109 [chloroplast] + 0.00172321 prot_P62113 [chloroplast] → O2, oxygen [chloroplast] + 4 H+, proton [thylakoidLumen] + 2 Plastoquinol-9 [chloroplast]
   Genes: ATTaz_0_CG10050 and ATTaz_0_CG10310 and ATTaz_0_CG10360 and ATTaz_0_CG10700 and ATTaz_0_CG11000 and ATTaz_0_1G15460 and ATTaz_0_1G42060 and ATTaz_0_1G59500 and ATTaz_0_1G70150 and ATTaz_0_2G13910 and ATTaz_0_2G29660 and ATTaz_0_3G30370 and ATTaz_0_4G14310 and ATTaz_0_5G64940 and AtCg00070 and AtCg00080 and AtCg00220 and AtCg00300 and AtCg00550 and AtCg00560 and AtCg00570 and AtCg00580 and AtCg00690 and AtCg00700